Pentose phosphate pathway - Buchnera aphidicola USDA (Myzus persicae)
KEGG pathway bapu00030
Organism: Buchnera aphidicola USDA (Myzus persicae) (Prokaryotes > Bacteria > Enterobacteria > Buchnera)
The steps and any description are KEGG's general ones. This genome's genes are matched to them by orthology.
Class: Metabolism > Carbohydrate metabolism

Pentose phosphate pathway (Pentose phosphate cycle) (module M00004, complete in this genome):
(1) beta-D-Glucose 6-phosphate => D-Glucono-1,5-lactone 6-phosphate. beta-D-Glucose 6-phosphate + NADP+ <=> D-Glucono-1,5-lactone 6-phosphate + NADPH + H+ (R02736, EC 1.1.1.363, 1.1.1.49). Catalysed by glucose-6-phosphate 1-dehydrogenase: zwf (BUMPUSDA_CDS00272). Alternatively: beta-D-Glucose 6-phosphate + NAD+ <=> D-Glucono-1,5-lactone 6-phosphate + NADH + H+ (R10907, EC 1.1.1.363). Catalysed by glucose-6-phosphate 1-dehydrogenase: zwf.
(2) D-Glucono-1,5-lactone 6-phosphate => 6-Phospho-D-gluconate. D-Glucono-1,5-lactone 6-phosphate + H2O <=> 6-Phospho-D-gluconate (R02035, EC 3.1.1.31). Catalysed by 6-phosphogluconolactonase: ybhe (BUMPUSDA_CDS00304).
(3) 6-Phospho-D-gluconate => D-Ribulose 5-phosphate. 6-Phospho-D-gluconate + NADP+ <=> D-Ribulose 5-phosphate + CO2 + NADPH + H+ (R01528, EC 1.1.1.44). Catalysed by 6-phosphogluconate dehydrogenase: gnd (BUMPUSDA_CDS00487). Alternatively: 6-Phospho-D-gluconate + NAD+ <=> D-Ribulose 5-phosphate + CO2 + NADH + H+ (R10221, EC 1.1.1.343). Catalysed by 6-phosphogluconate dehydrogenase: gnd.
(4) D-Ribulose 5-phosphate <=> D-Xylulose 5-phosphate (R01529, EC 5.1.3.1). Catalysed by ribulose-phosphate 3-epimerase: rpe (BUMPUSDA_CDS00066).
(5) From the product of step 3: D-Ribulose 5-phosphate <=> D-Ribose 5-phosphate. D-Ribose 5-phosphate <=> D-Ribulose 5-phosphate (R01056, EC 5.3.1.6). Catalysed by ribose 5-phosphate isomerase A: rpia (BUMPUSDA_CDS00187).
(6) D-Ribose 5-phosphate + D-Xylulose 5-phosphate <=> Sedoheptulose 7-phosphate + D-Glyceraldehyde 3-phosphate. Sedoheptulose 7-phosphate + D-Glyceraldehyde 3-phosphate <=> D-Ribose 5-phosphate + D-Xylulose 5-phosphate (R01641, EC 2.2.1.1). Catalysed by transketolase: tktb (BUMPUSDA_CDS00500).
(7) Sedoheptulose 7-phosphate + D-Glyceraldehyde 3-phosphate <=> D-Erythrose 4-phosphate + D-Fructose 6-phosphate (R08575, EC 2.2.1.2). Catalysed by transaldolase: tala (BUMPUSDA_CDS00501).
(8) D-Erythrose 4-phosphate + D-Xylulose 5-phosphate <=> D-Fructose 6-phosphate + D-Glyceraldehyde 3-phosphate. D-Fructose 6-phosphate + D-Glyceraldehyde 3-phosphate <=> D-Erythrose 4-phosphate + D-Xylulose 5-phosphate (R01067, EC 2.2.1.1). Catalysed by transketolase: tktb.
(9) D-Fructose 6-phosphate <=> alpha-D-Glucose 6-phosphate. alpha-D-Glucose 6-phosphate <=> D-Fructose 6-phosphate (R13199, EC 5.3.1.9). Catalysed by glucose-6-phosphate isomerase: pgi (BUMPUSDA_CDS00032).
(10) alpha-D-Glucose 6-phosphate <=> beta-D-Glucose 6-phosphate (R02739, EC 5.3.1.9). Catalysed by glucose-6-phosphate isomerase: pgi.

Formaldehyde assimilation, ribulose monophosphate pathway (module M00345, partly present):
(1) D-Ribulose 5-phosphate + Formaldehyde <=> D-arabino-Hex-3-ulose 6-phosphate. Reaction R05338. No gene is listed for this step.
(2) D-arabino-Hex-3-ulose 6-phosphate <=> D-Fructose 6-phosphate. Reaction R05339. No gene is listed for this step.
(3) D-Fructose 6-phosphate => D-Fructose 1,6-bisphosphate. ATP + D-Fructose 6-phosphate <=> ADP + D-Fructose 1,6-bisphosphate (R00756, EC 2.7.1.11). Catalysed by 6-phosphofructokinase 1: pfka (BUMPUSDA_CDS00291).
(4) D-Fructose 1,6-bisphosphate <=> D-Glyceraldehyde 3-phosphate. D-Fructose 1,6-bisphosphate <=> Glycerone phosphate + D-Glyceraldehyde 3-phosphate (R01068, EC 4.1.2.13). Catalysed by fructose-bisphosphate aldolase, class II: fba (BUMPUSDA_CDS00148).

Further reactions:
D-Ribose 5-phosphate <=> 5-Phospho-alpha-D-ribose 1-diphosphate. ATP + D-Ribose 5-phosphate <=> AMP + 5-Phospho-alpha-D-ribose 1-diphosphate (R01049, EC 2.7.6.1). Catalysed by ribose-phosphate pyrophosphokinase: prsa (BUMPUSDA_CDS00425).
alpha-D-Glucose 6-phosphate <=> beta-D-Fructose 6-phosphate (R02740, EC 5.3.1.9). Catalysed by glucose-6-phosphate isomerase: pgi.
alpha-D-Ribose 1-phosphate <=> D-Ribose 5-phosphate (R01057, EC 5.4.2.7). Catalysed by phosphopentomutase: deob (BUMPUSDA_CDS00062).
2-Deoxy-D-ribose 1-phosphate <=> 2-Deoxy-D-ribose 5-phosphate (R02749, EC 5.4.2.7). Catalysed by phosphopentomutase: deob.

Modules complete in this genome:
Pentose phosphate pathway (Pentose phosphate cycle) (M00004)
PRPP biosynthesis, ribose-5P => PRPP (M00005)
Pentose phosphate pathway, oxidative phase, glucose-6P => ribulose-5P (M00006)
Pentose phosphate pathway, non-oxidative phase, fructose-6P => ribose-5P (M00007)
